# Thiamine Pyrophosphate Biosynthesis (SMP0471757)

Organism: Morganella morganii subsp. morganii KT
Category: Metabolite Pathway / Metabolic
Propagated by homology from SMP0002042

## Summary
The biosynthesis of thiamin begins with a PRPP being degraded by reacting with a water molecule and an L-glutamine through a amidophosphoribosyl transferase resulting in the release of an L-glutamate, a diphosphate and a 5-phospho-beta-d-ribosylamine(PRA). The latter compound, PRA, is further degrade through a phosphoribosylamine glycine ligase by reacting with a glycine and an ATP. This reaction results in the release of a hydrogen ion, an ADP, a phosphate and a N1-(5-phospho-beta-d-ribosyl)glycinamide(GAR). GAR can be metabolized by two different phosphoribosylglycinamide formyltransferase. GAR reacts with a N10-formyl tetrahydrofolate, in this case 10-formyl-tetrahydrofolate mono-L-glutamate, through a phosphoribosylglycinamide formyltransferase 1 resulting in the release of a hydroge ion, a tetrahydrofolate and a N2-formyl-N1-(5-phospho-Beta-D-ribosyl)glycinamide(FGAR). On the other hand, GAR can react with a formate and an ATP molecule through a phosphoribosylglycinamide formyltransferase 2 resulting in a release of a ADP, a phosphate, a hydrogen ion and a FGAR. The FGAR compound gets degraded by interacting with a water molecule, an L-glutamine and an ATP molecule thorugh a phosphoribosylformylglycinamide synthase resulting in the release of a L-glutamate, a phosphate, an ADP molecule, a hydrogen ion and a 2-(formamido)-N1-(5-phopho-Beta-D-ribosyl)acetamidine (FGAM). This compound is further degraded by reacting with an ATP molecule through a phosphoribosylformylglycinamide cyclo-ligase resulting in the release of a phosphate, an ADP, a hydrogen ion and a 5-amino-1-(5-phospho-beta-d-ribosyl)imidazole (AIR). The AIR molecule is degraded by reacting with a S-adenosyl-L-methionine through a HMP-P synthase resulting in the release of 3 hydrogen ions, a carbon monoxide, a formate molecule, L-methionine, 5'-deoxyadenosine and 4- amino-2-methyl-5-phophomethylpyrimidine (HMP-P). This resulting compound is phosphorylated thorugh a ATP driven phosphohydroxymethylpyrimidine kinase resulting in the release of an ADP and 4-amino-2-methyl-5-diphosphomethylpyrimidine (HMP-PP). The resulting compound interacts with a thiazole tautomer and 2 hydrogen ion through a Thiamine phosphate synthase resulting in the release of a pyrophosphate, a carbon dioxide molecule and Thiamin phosphate. This compound is phosphorylated through an ATP driven thiamin monophosphate kinase resulting in a release of an ADP and a thiamin diphosphate.